Organism: Rattus norvegicus
Category: Metabolic

Description:
A triglyceride (TG, triacylglycerol, TAG, or triacylglyceride) is an ester derived from glycerol and three fatty acids. Triglycerides are the main constituents of body fat in humans and other animals, as well as vegetable fat. They are also present in the blood to enable the bidirectional transference of adipose fat and blood glucose from the liver, and are a major component of human skin oils (Wikipedia). De novo biosynthesis of triglycerides is also known as the phosphatidic acid pathway, and it is mainly associated with the liver and adipose tissue. All membrane-localized enzymes are coloured dark green in the image. First, dihydroxyacetone phosphate (or glycerone phosphate) from glycolysis is used by the cytosolic enzyme glycerol-3-phosphate dehydrogenase [NAD(+)] to synthesize sn-glycerol 3-phosphate. Second, the mitochondrial outer membrane enzyme glycerol-3-phosphate acyltransferase esterifies an acyl-group to the sn-1 position of sn-glycerol 3-phosphate to form 1-acyl-sn-glycerol 3-phosphate (lysophosphatidic acid or LPA). The next three steps are localized to the endoplasmic reticulum membrane. The enzyme 1-acyl-sn-glycerol-3-phosphate acyltransferase converts LPA into phosphatidic acid (1,2-diacyl-sn-glycerol 3-phosphate) by esterifying an acyl-group to the sn-2 position of the glycerol backbone. Next, magnesium-dependent phosphatidate phosphatase catalyzes the conversion of phosphatidic acid into diacylglycerol. Last, the enzyme diacylglycerol O-acyltransferase synthesizes triacylglycerol from diacylglycerol and a fatty acyl-CoA.

Reactions and transport:
1. NADH + Dihydroxyacetone phosphate + Hydrogen Ion => NAD + Glycerol 3-phosphate; catalysed by Glycerol-3-phosphate dehydrogenase [NAD(+)], cytoplasmic (Gpd1l)
2. Meadoyl-CoA + Glycerol 3-phosphate => Coenzyme A + LPA(20:3(5Z,8Z,11Z)/0:0); catalysed by Glycerol-3-phosphate acyltransferase 2, mitochondrial (Gpat2)
3. Transport: LPA(20:3(5Z,8Z,11Z)/0:0) [Mitochondrial Outer Membrane] => LPA(20:3(5Z,8Z,11Z)/0:0) [Endoplasmic Reticulum Membrane]
4. Meadoyl-CoA + LPA(20:3(5Z,8Z,11Z)/0:0) => Coenzyme A + PA(20:3(5Z,8Z,11Z)/20:3(5Z,8Z,11Z)); catalysed by 1-acylglycerol-3-phosphate O-acyltransferase 1
5. Water + PA(20:3(5Z,8Z,11Z)/20:3(5Z,8Z,11Z)) => DG(20:3(5Z,8Z,11Z)/20:3(5Z,8Z,11Z)/0:0) + Phosphate; catalysed by Lipin 2
6. Osbondoyl-CoA + DG(20:3(5Z,8Z,11Z)/20:3(5Z,8Z,11Z)/0:0) => Coenzyme A + TG(20:3(5Z,8Z,11Z)/20:3(5Z,8Z,11Z)/22:5(4Z,7Z,10Z,13Z,16Z)); catalysed by Diacylglycerol O-acyltransferase (Dgat1)

Linked pathways:
Glycolysis via Dihydroxyacetone phosphate

Proteins:
Glycerol-3-phosphate dehydrogenase [NAD(+)] (Gpd1l, D3ZAP9); Glycerol-3-phosphate acyltransferase 2, mitochondrial (Gpat2, D3ZI76); 1-acylglycerol-3-phosphate O-acyltransferase 1; Lipin 2; Diacylglycerol O-acyltransferase 1 (Dgat1, Q9ERM3)

Metabolites:
Coenzyme A; DG(20:3(5Z,8Z,11Z)/20:3(5Z,8Z,11Z)/0:0); Dihydroxyacetone phosphate; Glycerol 3-phosphate; Hydrogen Ion; LPA(20:3(5Z,8Z,11Z)/0:0); Meadoyl-CoA; NAD; NADH; Osbondoyl-CoA; PA(20:3(5Z,8Z,11Z)/20:3(5Z,8Z,11Z)); Phosphate; TG(20:3(5Z,8Z,11Z)/20:3(5Z,8Z,11Z)/22:5(4Z,7Z,10Z,13Z,16Z)); Water

Pathway: De Novo Triacylglycerol Biosynthesis TG(20:3(5Z,8Z,11Z)/20:3(5Z,8Z,11Z)/22:5(4Z,7Z,10Z,13Z,16Z)) (SMP0091874, PW092895)